Transport, in Yarrowia lipolytica
Subsystem of Genome-scale model of Yarrowia lipolytica W29 (yhong075-sketch/iyali26_gem), a genome-scale metabolic model of Yarrowia lipolytica. It holds 3 reactions.

- succinyl-CoA [mitochondria] <=> Succinyl-CoA [cytoplasm] + 5 H+_p+1 [cytoplasm]. Succinyl-CoA transport, no gene assigned.
- 3-methylbutanoyl-CoA [mitochondria] <=> 3-Methylbutanoyl-CoA [cytoplasm] + 4 H+_p+1 [cytoplasm]. 3-Methylbutanoyl-CoA transport, no gene assigned.
- 3-methylcrotonyl-CoA [mitochondria] <=> 3-Methylcrotonyl-CoA [cytoplasm]. 3-Methylcrotonyl-CoA transport, no gene assigned.